SRR9275155.asm1 (Gibbons-Lab/2021_microbiome_course_data): Transport, Inner Membrane (part 2 of 2)
Organism: an organism or community that the file does not name
221 reactions and 76 genes.
The model file names no subsystems; reactions are grouped by the subsystem or pathway that their identifiers have in BiGG, VMH, KEGG or MetaCyc, so a group may be only a fragment of its pathway.

121. Passive diffusion (M_XYLtpp)
   M-Xylene [periplasm] <-> M-Xylene [cytosol]

122. Nitrogen exchange, diffusion (periplasm) (N2trpp)
   Nitrogen [periplasm] <-> Nitrogen [cytosol]

123. Ammonia transport out via proton antiport (NH4t3pp)
   H+ [periplasm] + Ammonium [cytosol] -> H+ [cytosol] + Ammonium [periplasm]
   Genes: k141_139_72

124. Nitrate transport via ABC system (periplasm) (NO3abcpp), EC 3.6.3.26
   ATP [cytosol] + H2O [cytosol] + Nitrate [periplasm] -> ADP [cytosol] + H+ [cytosol] + Nitrate [cytosol] + Phosphate [cytosol]
   Genes: k141_104_39 or k141_130_8

125. Ornithine transport via ABC system (periplasm) (ORNabcpp), EC 3.6.3.21
   ATP [cytosol] + H2O [cytosol] + Ornithine [periplasm] -> ADP [cytosol] + H+ [cytosol] + Ornithine [cytosol] + Phosphate [cytosol]
   Genes: k141_122_80 or k141_129_36

126. Phosphatidate transport via ABC system (n-C12:0, periplasm) (PA120abcpp)
   ATP [cytosol] + H2O [cytosol] + 1,2-didodecanoyl-sn-glycerol 3-phosphate [cytosol] -> ADP [cytosol] + H+ [cytosol] + 1,2-didodecanoyl-sn-glycerol 3-phosphate [periplasm] + Phosphate [cytosol]
   Genes: k141_23_32

127. Phosphatidate transport via ABC system (n-C14:0, periplasm) (PA140abcpp)
   ATP [cytosol] + H2O [cytosol] + 1,2-ditetradecanoyl-sn-glycerol 3-phosphate [cytosol] -> ADP [cytosol] + H+ [cytosol] + 1,2-ditetradecanoyl-sn-glycerol 3-phosphate [periplasm] + Phosphate [cytosol]
   Genes: k141_23_32

128. Phosphatidate transport via ABC system (n-C14:1, periplasm) (PA141abcpp)
   ATP [cytosol] + H2O [cytosol] + 1,2-ditetradec-7-enoyl-sn-glycerol 3-phosphate [cytosol] -> ADP [cytosol] + H+ [cytosol] + 1,2-ditetradec-7-enoyl-sn-glycerol 3-phosphate [periplasm] + Phosphate [cytosol]
   Genes: k141_23_32

129. Phosphatidate transport via ABC system (n-C16:0, periplasm) (PA160abcpp)
   ATP [cytosol] + H2O [cytosol] + 1,2-dihexadecanoyl-sn-glycerol 3-phosphate [cytosol] -> ADP [cytosol] + H+ [cytosol] + 1,2-dihexadecanoyl-sn-glycerol 3-phosphate [periplasm] + Phosphate [cytosol]
   Genes: k141_23_32

130. Phosphatidate transport via ABC system (n-C16:1, periplasm) (PA161abcpp)
   ATP [cytosol] + H2O [cytosol] + 1,2-dihexadec-9-enoyl-sn-glycerol 3-phosphate [cytosol] -> ADP [cytosol] + H+ [cytosol] + 1,2-dihexadec-9-enoyl-sn-glycerol 3-phosphate [periplasm] + Phosphate [cytosol]
   Genes: k141_23_32

131. Phosphatidate transport via ABC system (n-C18:0, periplasm) (PA180abcpp)
   ATP [cytosol] + H2O [cytosol] + 1,2-dioctadecanoyl-sn-glycerol 3-phosphate [cytosol] -> ADP [cytosol] + H+ [cytosol] + 1,2-dioctadecanoyl-sn-glycerol 3-phosphate [periplasm] + Phosphate [cytosol]
   Genes: k141_23_32

132. Phosphatidate transport via ABC system (n-C18:1, periplasm) (PA181abcpp)
   ATP [cytosol] + H2O [cytosol] + 1,2-dioctadec-11-enoyl-sn-glycerol 3-phosphate [cytosol] -> ADP [cytosol] + H+ [cytosol] + 1,2-dioctadec-11-enoyl-sn-glycerol 3-phosphate [periplasm] + Phosphate [cytosol]
   Genes: k141_23_32

133. Phosphatidylethanolamine transport via ABC system (n-C12:0, periplasm) (PE120abcpp)
   ATP [cytosol] + H2O [cytosol] + Phosphatidylethanolamine (didodecanoyl, n-C12:0) [cytosol] -> ADP [cytosol] + H+ [cytosol] + Phosphatidylethanolamine (didodecanoyl, n-C12:0) [periplasm] + Phosphate [cytosol]
   Genes: k141_23_32

134. Phosphatidylethanolamine transport via ABC system (n-C14:0, periplasm) (PE140abcpp)
   ATP [cytosol] + H2O [cytosol] + Phosphatidylethanolamine (ditetradecanoyl, n-C14:0) [cytosol] -> ADP [cytosol] + H+ [cytosol] + Phosphatidylethanolamine (ditetradecanoyl, n-C14:0) [periplasm] + Phosphate [cytosol]
   Genes: k141_23_32

135. Phosphatidylethanolamine transport via ABC system (n-C14:1, periplasm) (PE141abcpp)
   ATP [cytosol] + H2O [cytosol] + Phosphatidylethanolamine (ditetradec-7-enoyl, n-C14:1) [cytosol] -> ADP [cytosol] + H+ [cytosol] + Phosphatidylethanolamine (ditetradec-7-enoyl, n-C14:1) [periplasm] + Phosphate [cytosol]
   Genes: k141_23_32

136. Phosphatidylethanolamine transport via ABC system (n-C16:0, periplasm) (PE160abcpp)
   ATP [cytosol] + H2O [cytosol] + Phosphatidylethanolamine (dihexadecanoyl, n-C16:0) [cytosol] -> ADP [cytosol] + H+ [cytosol] + Phosphatidylethanolamine (dihexadecanoyl, n-C16:0) [periplasm] + Phosphate [cytosol]
   Genes: k141_23_32

137. Phosphatidylethanolamine transport via ABC system (n-C16:1, periplasm) (PE161abcpp)
   ATP [cytosol] + H2O [cytosol] + Phosphatidylethanolamine (dihexadec-9enoyl, n-C16:1) [cytosol] -> ADP [cytosol] + H+ [cytosol] + Phosphatidylethanolamine (dihexadec-9enoyl, n-C16:1) [periplasm] + Phosphate [cytosol]
   Genes: k141_23_32

138. Phosphatidylethanolamine transport via ABC system (n-C18:0, periplasm) (PE180abcpp)
   ATP [cytosol] + H2O [cytosol] + Phosphatidylethanolamine (dioctadecanoyl, n-C18:0) [cytosol] -> ADP [cytosol] + H+ [cytosol] + Phosphatidylethanolamine (dioctadecanoyl, n-C18:0) [periplasm] + Phosphate [cytosol]
   Genes: k141_23_32

139. Phosphatidylethanolamine transport via ABC system (n-C18:1, periplasm) (PE181abcpp)
   ATP [cytosol] + H2O [cytosol] + Phosphatidylethanolamine (dioctadec-11-enoyl, n-C18:1) [cytosol] -> ADP [cytosol] + H+ [cytosol] + Phosphatidylethanolamine (dioctadec-11-enoyl, n-C18:1) [periplasm] + Phosphate [cytosol]
   Genes: k141_23_32

140. Phosphatidylglycerol transport via ABC system (n-C12:0, periplasm) (PG120abcpp)
   ATP [cytosol] + H2O [cytosol] + Phosphatidylglycerol (didodecanoyl, n-C12:0) [cytosol] -> ADP [cytosol] + H+ [cytosol] + Phosphatidylglycerol (didodecanoyl, n-C12:0) [periplasm] + Phosphate [cytosol]
   Genes: k141_23_32

141. Phosphatidylglycerol transport via ABC system (n-C14:0, periplasm) (PG140abcpp)
   ATP [cytosol] + H2O [cytosol] + Phosphatidylglycerol (ditetradecanoyl, n-C14:0) [cytosol] -> ADP [cytosol] + H+ [cytosol] + Phosphatidylglycerol (ditetradecanoyl, n-C14:0) [periplasm] + Phosphate [cytosol]
   Genes: k141_23_32

142. Phosphatidylglycerol transport via ABC system (n-C14:1, periplasm) (PG141abcpp)
   ATP [cytosol] + H2O [cytosol] + Phosphatidylglycerol (ditetradec-7-enoyl, n-C14:1) [cytosol] -> ADP [cytosol] + H+ [cytosol] + Phosphatidylglycerol (ditetradec-7-enoyl, n-C14:1) [periplasm] + Phosphate [cytosol]
   Genes: k141_23_32

143. Phosphatidylglycerol transport via ABC system (n-C16:0, periplasm) (PG160abcpp)
   ATP [cytosol] + H2O [cytosol] + Phosphatidylglycerol (dihexadecanoyl, n-C16:0) [cytosol] -> ADP [cytosol] + H+ [cytosol] + Phosphatidylglycerol (dihexadecanoyl, n-C16:0) [periplasm] + Phosphate [cytosol]
   Genes: k141_23_32

144. Phosphatidylglycerol transport via ABC system (n-C16:1, periplasm) (PG161abcpp)
   ATP [cytosol] + H2O [cytosol] + Phosphatidylglycerol (dihexadec-9-enoyl, n-C16:1) [cytosol] -> ADP [cytosol] + H+ [cytosol] + Phosphatidylglycerol (dihexadec-9-enoyl, n-C16:1) [periplasm] + Phosphate [cytosol]
   Genes: k141_23_32

145. Phosphatidylglycerol transport via ABC system (n-C18:0, periplasm) (PG180abcpp)
   ATP [cytosol] + H2O [cytosol] + Phosphatidylglycerol (dioctadecanoyl, n-C18:0) [cytosol] -> ADP [cytosol] + H+ [cytosol] + Phosphatidylglycerol (dioctadecanoyl, n-C18:0) [periplasm] + Phosphate [cytosol]
   Genes: k141_23_32

146. Phosphatidylglycerol transport via ABC system (n-C18:1, periplasm) (PG181abcpp)
   ATP [cytosol] + H2O [cytosol] + Phosphatidylglycerol (dioctadec-11-enoyl, n-C18:1) [cytosol] -> ADP [cytosol] + H+ [cytosol] + Phosphatidylglycerol (dioctadec-11-enoyl, n-C18:1) [periplasm] + Phosphate [cytosol]
   Genes: k141_23_32

147. Phosphatidylglycerophosphate transport via ABC system (n-C12:0, periplasm) (PGP120abcpp)
   ATP [cytosol] + H2O [cytosol] + Phosphatidylglycerophosphate (didodecanoyl, n-C12:0) [cytosol] -> ADP [cytosol] + H+ [cytosol] + Phosphatidylglycerophosphate (didodecanoyl, n-C12:0) [periplasm] + Phosphate [cytosol]
   Genes: k141_23_32

148. Phosphatidylglycerophosphate transport via ABC system (n-C14:0, periplasm) (PGP140abcpp)
   ATP [cytosol] + H2O [cytosol] + Phosphatidylglycerophosphate (ditetradecanoyl, n-C14:0) [cytosol] -> ADP [cytosol] + H+ [cytosol] + Phosphatidylglycerophosphate (ditetradecanoyl, n-C14:0) [periplasm] + Phosphate [cytosol]
   Genes: k141_23_32

149. Phosphatidylglycerophosphate transport via ABC system (n-C14:1, periplasm) (PGP141abcpp)
   ATP [cytosol] + H2O [cytosol] + Phosphatidylglycerophosphate (ditetradec-7-enoyl, n-C14:1) [cytosol] -> ADP [cytosol] + H+ [cytosol] + Phosphatidylglycerophosphate (ditetradec-7-enoyl, n-C14:1) [periplasm] + Phosphate [cytosol]
   Genes: k141_23_32

150. Phosphatidylglycerophosphate transport via ABC system (n-C16:0, periplasm) (PGP160abcpp)
   ATP [cytosol] + H2O [cytosol] + Phosphatidylglycerophosphate (dihexadecanoyl, n-C16:0) [cytosol] -> ADP [cytosol] + H+ [cytosol] + Phosphatidylglycerophosphate (dihexadecanoyl, n-C16:0) [periplasm] + Phosphate [cytosol]
   Genes: k141_23_32

151. Phosphatidylglycerophosphate transport via ABC system (n-C16:1, periplasm) (PGP161abcpp)
   ATP [cytosol] + H2O [cytosol] + Phosphatidylglycerophosphate (dihexadec-9-enoyl, n-C16:1) [cytosol] -> ADP [cytosol] + H+ [cytosol] + Phosphatidylglycerophosphate (dihexadec-9-enoyl, n-C16:1) [periplasm] + Phosphate [cytosol]
   Genes: k141_23_32

152. Phosphatidylglycerophosphate transport via ABC system (n-C18:0, periplasm) (PGP180abcpp)
   ATP [cytosol] + H2O [cytosol] + Phosphatidylglycerophosphate (dioctadecanoyl, n-C18:0) [cytosol] -> ADP [cytosol] + H+ [cytosol] + Phosphatidylglycerophosphate (dioctadecanoyl, n-C18:0) [periplasm] + Phosphate [cytosol]
   Genes: k141_23_32

153. Phosphatidylglycerophosphate transport via ABC system (n-C18:1, periplasm) (PGP181abcpp)
   ATP [cytosol] + H2O [cytosol] + Phosphatidylglycerophosphate (dioctadec-11-enoyl, n-C18:1) [cytosol] -> ADP [cytosol] + H+ [cytosol] + Phosphatidylglycerophosphate (dioctadec-11-enoyl, n-C18:1) [periplasm] + Phosphate [cytosol]
   Genes: k141_23_32

154. Phosphate transport in via three Na+ symporter (periplasm) (PIt7ipp)
   3 Sodium [periplasm] + Phosphate [periplasm] -> 3 Sodium [cytosol] + Phosphate [cytosol]
   Genes: k141_118_34

155. Inorganic diphosphatase (one proton translocation) (periplasm) (PPA_1pp), EC 3.6.1.1
   H2O [cytosol] + Diphosphate [cytosol] -> H+ [periplasm] + 2 Phosphate [cytosol]
   Genes: k141_154_61

156. Na+/Propionate symporter (periplasm) (PPAt4pp)
   Sodium [periplasm] + Propionate (n-C3:0) [periplasm] -> Sodium [cytosol] + Propionate (n-C3:0) [cytosol]

157. Propanol transport in via proton symport (periplasm) (PPOHt2pp)
   H+ [periplasm] + 1-Propanol [periplasm] -> H+ [cytosol] + 1-Propanol [cytosol]

158. L-Prolinylglycine (Pro-Gly) transport via ABC system (periplasm) (PROGLYabcpp)
   ATP [cytosol] + H2O [cytosol] + L-Prolinylglycine [periplasm] -> ADP [cytosol] + H+ [cytosol] + Phosphate [cytosol] + L-Prolinylglycine [cytosol]

159. L-proline transport via ABC system (periplasm) (PROabcpp)
   ATP [cytosol] + H2O [cytosol] + L-Proline [periplasm] -> ADP [cytosol] + H+ [cytosol] + Phosphate [cytosol] + L-Proline [cytosol]
   Genes: k141_17_34 or k141_50_84 or (k141_17_33 and k141_17_34)

160. Putrescine transport via ABC system (periplasm) (PTRCabcpp), EC 3.6.3.31
   ATP [cytosol] + H2O [cytosol] + Putrescine [periplasm] -> ADP [cytosol] + H+ [cytosol] + Phosphate [cytosol] + Putrescine [cytosol]
   Genes: k141_39_3 or (k141_122_80 and k141_39_5) or (k141_39_3 and k141_39_5) or (k141_122_80 and k141_39_4 and k141_39_5) or (k141_39_3 and k141_39_4 and k141_39_5)

161. Putrescine transport in via proton symport (PTRCt2pp)
   H+ [periplasm] + Putrescine [periplasm] -> H+ [cytosol] + Putrescine [cytosol]
   Genes: k141_68_10

162. Pyruvate reversible transport via proton symport (periplasm) (PYRt2rpp)
   H+ [periplasm] + Pyruvate [periplasm] -> H+ [cytosol] + Pyruvate [cytosol]

163. P methyltoluene passive diffusion (P_XYLtpp)
   P-methyltoluene [periplasm] -> P-methyltoluene [cytosol]

164. R 3 Hydroxy acid transport diffusion C50   periplasm (RHA50tpp)
   3 Hydroxypentanoic acid [periplasm] <-> 3 Hydroxypentanoic acid [cytosol]

165. R 3 Hydroxy acid transport diffusion C70   periplasm (RHA70tpp)
   3 hydroxyheptanoic acid [periplasm] <-> 3 hydroxyheptanoic acid [cytosol]

166. R 3 Hydroxyphenyl acid transport diffusion C50   periplasm (RHAP50tpp)
   3 Hydroxy 5 phenylpentanoic acic [periplasm] <-> 3 Hydroxy 5 phenylpentanoic acic [cytosol]

167. R 3 Hydroxyphenyl acid transport diffusion C60   periplasm (RHAP60tpp)
   3 Hydroxy 6 phenylhexanoic acid [periplasm] <-> 3 Hydroxy 6 phenylhexanoic acid [cytosol]

168. R 3 Hydroxyphenyl acid transport diffusion C70   periplasm (RHAP70tpp)
   3 Hydroxy 7 phenylheptanoic acid [periplasm] <-> 3 Hydroxy 7 phenylheptanoic acid [cytosol]

169. R 3 Hydroxyphenyl acid transport diffusion C80   periplasm (RHAP80tpp)
   3 Hydroxy 8 phenyloctanoic acid [periplasm] <-> 3 Hydroxy 8 phenyloctanoic acid [cytosol]

170. D-ribose transport via ABC system (periplasm) (RIBabcpp), EC 3.6.3.17
   ATP [cytosol] + H2O [cytosol] + D-Ribose [periplasm] -> ADP [cytosol] + H+ [cytosol] + Phosphate [cytosol] + D-Ribose [cytosol]
   Genes: k141_142_80 or k141_150_27 or k141_48_26 or k141_50_12 or (k141_48_26 and k141_50_12)

171. L-rhamnose transport via proton symport (periplasm) (RMNtpp)
   H+ [periplasm] + L-Rhamnose [periplasm] -> H+ [cytosol] + L-Rhamnose [cytosol]
   Genes: k141_49_27

172. Salmochelin S4 transport via ABC system periplasm (SALCHS4abcpp)
   ATP [cytosol] + H2O [cytosol] + Salmochelin-S4 [cytosol] -> ADP [cytosol] + H+ [cytosol] + Phosphate [cytosol] + Salmochelin-S4 [periplasm]
   Genes: k141_23_32

173. Sulfite transport via ABC system (periplasm) (SO3abcpp)
   ATP [cytosol] + H2O [cytosol] + Sulfite [periplasm] -> ADP [cytosol] + H+ [cytosol] + Phosphate [cytosol] + Sulfite [cytosol]
   Genes: k141_179_10 or (k141_39_5 and k141_50_84)

174. Sulfate transport via sodium symport (SO4t4pp_1)
   Sodium [periplasm] + Sulfate [periplasm] -> Sodium [cytosol] + Sulfate [cytosol]
   Genes: k141_123_72

175. Spermidine transport via ABC system (periplasm) (SPMDabcpp), EC 3.6.3.31
   ATP [cytosol] + H2O [cytosol] + Spermidine [periplasm] -> ADP [cytosol] + H+ [cytosol] + Phosphate [cytosol] + Spermidine [cytosol]
   Genes: k141_39_3 or (k141_39_3 and k141_39_5) or (k141_39_3 and k141_39_4 and k141_39_5)

176. Sucrose transport via PEP:Pyr  (periplasm) (SUCptspp)
   Phosphoenolpyruvate [cytosol] + Sucrose [periplasm] -> Pyruvate [cytosol] + Sucrose 6-phosphate [cytosol]
   Genes: k141_75_3

177. D-tartrate transport via proton symport (3 H) (periplasm) (TARTt2_3pp)
   3 H+ [periplasm] + D-tartrate [periplasm] -> 3 H+ [cytosol] + D-tartrate [cytosol]
   Genes: k141_139_115

178. Taurine transport via ABC system (periplasm) (TAURabcpp), EC 3.6.3.36
   ATP [cytosol] + H2O [cytosol] + Taurine [periplasm] -> ADP [cytosol] + H+ [cytosol] + Phosphate [cytosol] + Taurine [cytosol]
   Genes: k141_129_57

179. Thymidine transport in via proton symport (periplasm) (THMDt2pp)
   H+ [periplasm] + Thymidine [periplasm] -> H+ [cytosol] + Thymidine [cytosol]
   Genes: k141_129_40

180. L-threonine transport via ABC system (periplasm) (THRabcpp)
   ATP [cytosol] + H2O [cytosol] + L-Threonine [periplasm] -> ADP [cytosol] + H+ [cytosol] + Phosphate [cytosol] + L-Threonine [cytosol]
   Genes: k141_50_82 or (k141_48_26 and k141_50_82)

181. Trinitrotoluene transport via diffusion  periplasm to cytosol  irreversible (TNTtpp)
   2 4 6 Trinitrotoluene [periplasm] -> 2 4 6 Trinitrotoluene [cytosol]

182. Toluene transport via diffusion (TOLtpp)
   Toluene [periplasm] -> Toluene [cytosol]

183. Trehalose transport via PEP:Pyr PTS (periplasm) (TREptspp), EC 2.7.1.69
   Phosphoenolpyruvate [cytosol] + Trehalose [periplasm] -> Pyruvate [cytosol] + Alpha,alpha'-Trehalose 6-phosphate [cytosol]
   Genes: k141_75_3

184. Tetracycline transport (TTRCYCt2pp)
   H+ [periplasm] + Tetracycline [periplasm] -> H+ [cytosol] + Tetracycline [cytosol]

185. Uric acid transporter (URATEtpp)
   H+ [periplasm] + Urate [periplasm] -> H+ [cytosol] + Urate [cytosol]
   Genes: k141_72_4

186. Uracil transport in via proton symport (periplasm) (URAt2pp)
   H+ [periplasm] + Uracil [periplasm] -> H+ [cytosol] + Uracil [cytosol]
   Genes: k141_72_4

187. Uridine transport in via proton symport (periplasm) (URIt2pp)
   H+ [periplasm] + Uridine [periplasm] -> H+ [cytosol] + Uridine [cytosol]
   Genes: k141_129_40

188. L-valine transport via ABC system (periplasm) (VALabcpp)
   ATP [cytosol] + H2O [cytosol] + L-Valine [periplasm] -> ADP [cytosol] + H+ [cytosol] + Phosphate [cytosol] + L-Valine [cytosol]
   Genes: k141_104_59 or k141_50_82 or k141_50_84 or (k141_155_60 and k141_50_82) or (k141_48_26 and k141_50_82)

189. Xanthine transport in via proton symport (periplasm) (XANt2pp)
   H+ [periplasm] + Xanthine [periplasm] -> H+ [cytosol] + Xanthine [cytosol]
   Genes: k141_72_4

190. Xanthosine transport via proton symport (periplasm) (XTSNt2rpp)
   H+ [periplasm] + Xanthosine [periplasm] -> H+ [cytosol] + Xanthosine [cytosol]
   Genes: k141_129_40

191. D-xylose transport via ABC system (periplasm) (XYLabcpp)
   ATP [cytosol] + H2O [cytosol] + D-Xylose [periplasm] -> ADP [cytosol] + H+ [cytosol] + Phosphate [cytosol] + D-Xylose [cytosol]
   Genes: k141_139_111

192. D-xylose transport in via proton symport (periplasm) (XYLt2pp)
   H+ [periplasm] + D-Xylose [periplasm] -> H+ [cytosol] + D-Xylose [cytosol]
   Genes: k141_163_58 or k141_24_29 or k141_95_20

193. Autoinducer-2 ABC transporter (AI2abcpp)
   ATP [cytosol] + H2O [cytosol] + (2R,4S)-2-methyl-2,3,3,4-tetrahydroxytetrahydrofuran [periplasm] -> ADP [cytosol] + H+ [cytosol] + (2R,4S)-2-methyl-2,3,3,4-tetrahydroxytetrahydrofuran [cytosol] + Phosphate [cytosol]
   Genes: k141_48_26

194. Quorum signal AI-2 exporter (AI2tpp)
   (2R,4S)-2-methyl-2,3,3,4-tetrahydroxytetrahydrofuran [cytosol] -> (2R,4S)-2-methyl-2,3,3,4-tetrahydroxytetrahydrofuran [periplasm]

195. Lysine/Cadaverine antiporter (periplasm) (CADVtpp)
   1,5-Diaminopentane [cytosol] + H+ [periplasm] + L-Lysine [periplasm] -> 1,5-Diaminopentane [periplasm] + H+ [cytosol] + L-Lysine [cytosol]

196. L-lysine transport out via proton antiport (cytoplasm to periplasm) (LYSt3pp)
   H+ [periplasm] + L-Lysine [cytosol] -> H+ [cytosol] + L-Lysine [periplasm]
   Genes: k141_177_54

197. L-lysine transport via ABC system (periplasm) (LYSabcpp), EC 3.6.3.21
   ATP [cytosol] + H2O [cytosol] + L-Lysine [periplasm] -> ADP [cytosol] + H+ [cytosol] + L-Lysine [cytosol] + Phosphate [cytosol]
   Genes: k141_103_11 or k141_122_80 or k141_129_36 or k141_152_39

198. Cadmium (Cd+2) transport out via proton antiport (periplasm) (CD2t4pp)
   Cadmium [cytosol] + H+ [periplasm] + Potassium [periplasm] -> Cadmium [periplasm] + H+ [cytosol] + Potassium [cytosol]
   Genes: k141_104_55 or (k141_104_55 and k141_104_56) or (k141_104_55 and k141_23_14) or (k141_104_55 and k141_104_56 and k141_23_14)

199. Ammonium transport out via K+ antiport (periplasm) (NH4t4pp)
   Potassium [cytosol] + Ammonium [periplasm] -> Potassium [periplasm] + Ammonium [cytosol]
   Genes: k141_38_7

200. Cobalt transport out via proton antiporter (periplasm) (COBALTt4pp)
   Co2+ [cytosol] + H+ [periplasm] + Potassium [periplasm] -> Co2+ [periplasm] + H+ [cytosol] + Potassium [cytosol]
   Genes: k141_104_55 or (k141_104_55 and k141_104_56) or (k141_104_55 and k141_23_14) or (k141_104_55 and k141_104_56 and k141_23_14)

201. Iron(II) transport out via antiport (periplasm) (FE2t4pp)
   Fe2+ [cytosol] + H+ [periplasm] + Potassium [periplasm] -> Fe2+ [periplasm] + H+ [cytosol] + Potassium [cytosol]
   Genes: k141_104_55 or (k141_104_55 and k141_104_56) or (k141_104_55 and k141_23_14) or (k141_104_55 and k141_104_56 and k141_23_14)

202. Iron (II) transport via ABC system (GTP) (periplasm) (FE2Gabcpp)
   Fe2+ [periplasm] + GTP [cytosol] + H2O [cytosol] -> Fe2+ [cytosol] + GDP [cytosol] + H+ [cytosol] + Phosphate [cytosol]
   Genes: k141_169_3

203. H+/K+ gastric/non-gastric P-ATPase and ABC ATPase (periplasm) (HKtpp), EC 3.6.3.10, 3.6.3.12
   ATP [cytosol] + H2O [cytosol] + Potassium [periplasm] -> ADP [cytosol] + H+ [periplasm] + Potassium [cytosol] + Phosphate [cytosol]
   Genes: k141_17_38 and k141_17_39

204. Nickel transport out via antiport (periplasm) (NI2t4pp)
   H+ [periplasm] + Potassium [periplasm] + Nickel [cytosol] -> H+ [cytosol] + Potassium [cytosol] + Nickel [periplasm]
   Genes: k141_104_55 or (k141_104_55 and k141_104_56) or (k141_104_55 and k141_23_14) or (k141_104_55 and k141_104_56 and k141_23_14)

205. Zinc transport out via antiport (periplasm) (ZN2t4pp)
   H+ [periplasm] + Potassium [periplasm] + Zinc [cytosol] -> H+ [cytosol] + Potassium [cytosol] + Zinc [periplasm]
   Genes: k141_104_55 or (k141_104_55 and k141_104_56) or (k141_104_55 and k141_23_14) or (k141_104_55 and k141_104_56 and k141_23_14)

206. D-carnitine transport via ABC system (periplasm) (CRNDabcpp)
   ATP [cytosol] + D-Carnitine [periplasm] + H2O [cytosol] -> ADP [cytosol] + D-Carnitine [cytosol] + H+ [cytosol] + Phosphate [cytosol]
   Genes: k141_17_33 and k141_17_34

207. L-carnitine/D-carnitine antiporter (periplasm) (CRNt8pp)
   D-Carnitine [cytosol] + L-Carnitine [periplasm] -> D-Carnitine [periplasm] + L-Carnitine [cytosol]

208. Chromate transport via ABC system (periplasm) (CRO4abcpp)
   ATP [cytosol] + Chromate [periplasm] + H2O [cytosol] -> ADP [cytosol] + Chromate [cytosol] + H+ [cytosol] + Phosphate [cytosol]
   Genes: k141_179_10 or (k141_39_5 and k141_50_84)

209. Chromate transport out via proton antiport (cytoplasm to periplasm) (CRO4t3pp)
   Chromate [cytosol] + H+ [periplasm] -> Chromate [periplasm] + H+ [cytosol]
   Genes: k141_11_31

210. L-cysteine export via ABC system (cytoplasm to periplasm) (CYSabc2pp), EC 3.6.3.21
   ATP [cytosol] + L-Cysteine [cytosol] + H2O [cytosol] -> ADP [cytosol] + L-Cysteine [periplasm] + H+ [cytosol] + Phosphate [cytosol]
   Genes: k141_142_18 or k141_150_74 or (k141_23_32 and k141_48_41) or (k141_23_32 and k141_84_22)

211. L-cysteine uptake via ABC system (periplasm) (CYSabcpp), EC 3.6.3.21
   ATP [cytosol] + L-Cysteine [periplasm] + H2O [cytosol] -> ADP [cytosol] + L-Cysteine [cytosol] + H+ [cytosol] + Phosphate [cytosol]
   Genes: k141_179_10 or k141_50_84

212. D-arabinose transport via proton symport (periplasm) (DARBt2rpp)
   D Arabinose [periplasm] + H+ [periplasm] -> D Arabinose [cytosol] + H+ [cytosol]
   Genes: k141_95_20

213. D-arabinose transport via proton antiport (periplasm) (DARBt3ipp)
   D Arabinose [cytosol] + H+ [periplasm] -> D Arabinose [periplasm] + H+ [cytosol]

214. Glycine betaine transport via ABC system (periplasm) (GLYBabcpp)
   ATP [cytosol] + Glycine betaine [periplasm] + H2O [cytosol] -> ADP [cytosol] + Glycine betaine [cytosol] + H+ [cytosol] + Phosphate [cytosol]
   Genes: k141_17_34 or (k141_17_33 and k141_17_34) or (k141_17_32 and k141_17_33 and k141_17_34)

215. Glycine betaine transport via proton antiport (periplasm) (GLYBt3pp)
   Glycine betaine [cytosol] + H+ [periplasm] -> Glycine betaine [periplasm] + H+ [cytosol]

216. Glycine transport in via sodium symport (periplasm) (GLYt4pp)
   Glycine [periplasm] + Sodium [periplasm] -> Glycine [cytosol] + Sodium [cytosol]
   Genes: k141_104_8

217. Glycine transport via facillitated diffusion (GLYtpp)
   Glycine [cytosol] <-> Glycine [periplasm]

218. Manganese transport in via permease (no H+) (MN2tipp)
   Manganese [cytosol] -> Manganese [periplasm]
   Genes: k141_12_37

219. Manganese (Mn+2) transport in via proton symport (periplasm) (MNt2pp)
   H+ [periplasm] + Manganese [periplasm] -> H+ [cytosol] + Manganese [cytosol]
   Genes: k141_139_71 or k141_47_73

220. Protoheme transport via ABC system  periplasm to cytosol (PHEME2abcpp)
   ATP [cytosol] + H2O [cytosol] + Protoheme [periplasm] -> ADP [cytosol] + H+ [cytosol] + Protoheme [cytosol] + Phosphate [cytosol]
   Genes: k141_139_77 and k141_177_25

221. Protoheme transport via ABC system (periplasm) (PHEMEabcpp), EC 3.6.3.41
   ATP [cytosol] + H2O [cytosol] + Protoheme [cytosol] -> ADP [cytosol] + H+ [cytosol] + Protoheme [periplasm] + Phosphate [cytosol]
   Genes: k141_150_74 or k141_47_20